Murein Recycling in an organism or community that the file does not name
Subsystem of SRR9220123.asm1 (Gibbons-Lab/2021_microbiome_course_data), a genome-scale metabolic model of an organism or community that the file does not name. It holds 38 reactions and 46 genes.
The model file names no subsystems; reactions are grouped by the subsystem or pathway that their identifiers have in BiGG, VMH, KEGG or MetaCyc, so a group may be only a fragment of its pathway.

- D-Alanyl-D-alanine + H2O -> 2 D-Alanine in the cytosol. D-alanine-D-alanine dipeptidase (EC 3.4.13.22), encoded by k141_199_7 or k141_59_114.
- H2O + Two disacharide linked murein units, tripeptide crosslinked tetrapeptide (A2pm->D-ala) (middle of chain) -> Two linked disacharide tetrapeptide and tripeptide murein units (uncrosslinked, middle of chain) in the periplasm. Murein D,D-endopeptidase (murein3px4p) (periplasm), encoded by k141_109_37 or k141_109_78 or k141_110_111 or k141_157_108 or k141_195_48 or k141_59_120 or k141_99_11.
- Two linked disacharide tetrapeptide and tripeptide murein units (uncrosslinked, middle of chain) -> N-Acetyl-D-glucosamine(anhydrous)N-Acetylmuramyl-tripeptide + N-Acetyl-D-glucosamine(anhydrous)N-Acetylmuramyl-tetrapeptide in the periplasm. Murein lytic transglycosylase (murein4p3p) (periplasm), encoded by k141_167_57 or k141_197_10 or k141_229_39 or k141_234_5 or k141_241_39 or k141_52_29 or k141_69_6 or k141_75_44.
- N-Acetyl-D-glucosamine(anhydrous)N-Acetylmuramyl-tripeptide + H2O -> L-alanine-D-glutamate-meso-2,6-diaminoheptanedioate + N-Acetyl-D-glucosamine(anhydrous)N-Acetylmuramic acid in the periplasm. N-Acetyl-D-glucosamine(anhydrous)N-Acetylmuramyl-tripeptide amidase (periplasm), encoded by k141_229_38 or k141_22_91 or k141_2_105 or k141_42_51.
- L-alanine-D-glutamate-meso-2,6-diaminoheptanedioate [periplasm] + ATP [cytosol] + H2O [cytosol] -> L-alanine-D-glutamate-meso-2,6-diaminoheptanedioate [cytosol] + ADP [cytosol] + H+ [cytosol] + Phosphate [cytosol]. Tripeptide (LalaDgluMdap) transport via ABC system (periplasm), encoded by k141_109_80 or k141_109_81 or k141_109_82 or k141_109_83 or (k141_109_80 and k141_109_81 and k141_109_82 and k141_109_83) or (k141_184_17 and k141_205_51 and k141_205_52 and k141_205_53 and k141_205_54) or (k141_205_50 and k141_205_51 and k141_205_52 and k141_205_53 and k141_205_54).
- L-alanine-D-glutamate-meso-2,6-diaminoheptanedioate + H2O -> Meso-2,6-Diaminoheptanedioate + L-alanine-D-glutamate in the cytosol. L-alanyl-gamma-D-glutamyl-meso-diaminopimelate hydrolase, encoded by k141_184_21.
- L-alanine-D-glutamate <-> L-alanine-L-glutamate in the cytosol. L-alanyl-gamma-glutamate epimerase (EC 5.1.1.20), encoded by k141_184_22.
- L-alanine-L-glutamate + H2O -> L-Alanine + L-Glutamate in the cytosol. L-alanyl-gamma-L-glutamate peptidase (EC 3.4.13.18), encoded by k141_136_21 or k141_2_15 or k141_42_115.
- L-alanine-D-glutamate-meso-2,6-diaminoheptanedioate + ATP + UDP-N-acetylmuramate -> ADP + H+ + Phosphate + UDP-N-acetylmuramoyl-L-alanyl-D-gamma-glutamyl-meso-2,6-diaminopimelate in the cytosol. UDP-N-acetylmuramate:L-alanyl-gamma-D-glutamyl-meso-diaminopimelate ligase, encoded by k141_2_39.
- N-Acetyl-D-glucosamine(anhydrous)N-Acetylmuramic acid [periplasm] + H+ [periplasm] -> N-Acetyl-D-glucosamine(anhydrous)N-Acetylmuramic acid [cytosol] + H+ [cytosol]. GlcNAc-anhMurNAc transport in via proton symport (periplasm), encoded by k141_59_64.
- N-Acetyl-D-glucosamine(anhydrous)N-Acetylmuramic acid + H2O -> N-Acetyl-D-glucosamine + 1,6-anhydrous-N-Acetylmuramate in the cytosol. N-Acetyl-D-glucosamine(anhydrous)N-Acetylmuramyl beta -1,4-N-acetylglucosaminidase, encoded by k141_59_94 or k141_75_34.
- N-Acetyl-D-glucosamine + ATP -> N-Acetyl-D-glucosamine 6-phosphate + ADP + H+ in the cytosol. N-acetylglucosamine kinase (EC 2.7.1.59), encoded by k141_75_22.
- 1,6-anhydrous-N-Acetylmuramate + ATP + H2O -> N-acetylmuramate 6-phosphate + ADP + H+ in the cytosol. 1,6-anhydrous-N-Acetylmuramate kinase, encoded by k141_99_26.
- N-Acetyl-D-glucosamine(anhydrous)N-Acetylmuramyl-tripeptide [periplasm] + H+ [periplasm] -> N-Acetyl-D-glucosamine(anhydrous)N-Acetylmuramyl-tripeptide [cytosol] + H+ [cytosol]. GlcNAc-anhMurNAc tripeptide transport in via proton symport (periplasm), encoded by k141_59_64.
- N-Acetyl-D-glucosamine(anhydrous)N-Acetylmuramyl-tripeptide + H2O -> L-alanine-D-glutamate-meso-2,6-diaminoheptanedioate + N-Acetyl-D-glucosamine(anhydrous)N-Acetylmuramic acid in the cytosol. N-Acetyl-D-glucosamine(anhydrous)N-Acetylmuramyl-tripeptide amidase, encoded by k141_167_173 or k141_229_38.
- N-Acetyl-D-glucosamine(anhydrous)N-Acetylmuramyl-tripeptide + H2O -> N-Acetyl-D-glucosamine + 1,6-anhydrous-N-Acetylmuramyl-tripeptide in the cytosol. N-Acetyl-D-glucosamine(anhydrous)N-Acetylmuramyl-tripeptide beta -1,4-N-acetylglucosaminidase, encoded by k141_59_94 or k141_75_34.
- 1,6-anhydrous-N-Acetylmuramyl-tripeptide + H2O -> L-alanine-D-glutamate-meso-2,6-diaminoheptanedioate + 1,6-anhydrous-N-Acetylmuramate in the cytosol. Anhydrous-N-Acetylmuramyl-tripeptide amidase, encoded by k141_167_173 or k141_229_38.
- N-Acetyl-D-glucosamine(anhydrous)N-Acetylmuramyl-tetrapeptide + H2O -> L-alanine-D-glutamate-meso-2,6-diaminoheptanedioate-D-alanine + N-Acetyl-D-glucosamine(anhydrous)N-Acetylmuramic acid in the periplasm. N-Acetyl-D-glucosamine(anhydrous)N-Acetylmuramyl-tetrapeptide amidase (periplasm), encoded by k141_229_38 or k141_22_91 or k141_2_105 or k141_42_51.
- L-alanine-D-glutamate-meso-2,6-diaminoheptanedioate-D-alanine + H2O -> L-alanine-D-glutamate-meso-2,6-diaminoheptanedioate + D-Alanine in the periplasm. Tetrapeptide L,D-carboxypeptidase (periplasm), encoded by k141_109_78.
- L-alanine-D-glutamate-meso-2,6-diaminoheptanedioate-D-alanine [periplasm] + ATP [cytosol] + H2O [cytosol] -> L-alanine-D-glutamate-meso-2,6-diaminoheptanedioate-D-alanine [cytosol] + ADP [cytosol] + H+ [cytosol] + Phosphate [cytosol]. Tetrapeptide (LalaDgluMdapDala) transport via ABC system (periplasm), encoded by k141_109_80 or k141_109_81 or k141_109_82 or k141_109_83 or (k141_109_80 and k141_109_81 and k141_109_82 and k141_109_83) or (k141_205_51 and k141_205_52 and k141_205_53 and k141_205_54) or (k141_205_50 and k141_205_51 and k141_205_52 and k141_205_53 and k141_205_54).
- L-alanine-D-glutamate-meso-2,6-diaminoheptanedioate-D-alanine + H2O -> L-alanine-D-glutamate-meso-2,6-diaminoheptanedioate + D-Alanine in the cytosol. Tetrapeptide L,D-carboxypeptidase, encoded by k141_52_28.
- L-alanine-D-glutamate-meso-2,6-diaminoheptanedioate-D-alanine + ATP + UDP-N-acetylmuramate -> ADP + H+ + Phosphate + UDP-N-acetylmuramoyl-L-alanyl-D-gamma-glutamyl-meso-2,6-diaminopimelate-D-alanine in the cytosol. UDP-N-acetylmuramate:L-alanyl-gamma-D-glutamyl-meso-diaminopimelate-D-alanine ligase, encoded by k141_2_39.
- H2O + UDP-N-acetylmuramoyl-L-alanyl-D-gamma-glutamyl-meso-2,6-diaminopimelate-D-alanine -> D-Alanine + UDP-N-acetylmuramoyl-L-alanyl-D-gamma-glutamyl-meso-2,6-diaminopimelate in the cytosol. UDP-N-acetylmuramoyl-L-alanyl-D-gamma-glutamyl-meso-2,6-diaminopimelate-D-alanine L,D-carboxypeptidase, encoded by k141_52_28.
- N-Acetyl-D-glucosamine(anhydrous)N-Acetylmuramyl-tetrapeptide + H2O -> D-Alanine + N-Acetyl-D-glucosamine(anhydrous)N-Acetylmuramyl-tripeptide in the periplasm. N-Acetyl-D-glucosamine(anhydrous)N-Acetylmuramyl-tetrapeptide L,D-carboxypeptidase (periplasmic), encoded by k141_109_78.
- N-Acetyl-D-glucosamine(anhydrous)N-Acetylmuramyl-tetrapeptide [periplasm] + H+ [periplasm] -> N-Acetyl-D-glucosamine(anhydrous)N-Acetylmuramyl-tetrapeptide [cytosol] + H+ [cytosol]. GlcNAc-anhMurNAc tetrapeptide transport in via proton symport (periplasm), encoded by k141_59_64.
- N-Acetyl-D-glucosamine(anhydrous)N-Acetylmuramyl-tetrapeptide + H2O -> L-alanine-D-glutamate-meso-2,6-diaminoheptanedioate-D-alanine + N-Acetyl-D-glucosamine(anhydrous)N-Acetylmuramic acid in the cytosol. N-Acetyl-D-glucosamine(anhydrous)N-Acetylmuramyl-tetrapeptide amidase, encoded by k141_167_173 or k141_229_38.
- N-Acetyl-D-glucosamine(anhydrous)N-Acetylmuramyl-tetrapeptide + H2O -> D-Alanine + N-Acetyl-D-glucosamine(anhydrous)N-Acetylmuramyl-tripeptide in the cytosol. N-Acetyl-D-glucosamine(anhydrous)N-Acetylmuramyl-tetrapeptide L,D-carboxypeptidase, encoded by k141_52_28.
- N-Acetyl-D-glucosamine(anhydrous)N-Acetylmuramyl-tetrapeptide + H2O -> N-Acetyl-D-glucosamine + 1,6-anhydrous-N-Acetylmuramyl-tetrapeptide in the cytosol. N-Acetyl-D-glucosamine(anhydrous)N-Acetylmuramyl-tetrapeptide beta -1,4-N-acetylglucosaminidase, encoded by k141_59_94 or k141_75_34.
- 1,6-anhydrous-N-Acetylmuramyl-tetrapeptide + H2O -> L-alanine-D-glutamate-meso-2,6-diaminoheptanedioate-D-alanine + 1,6-anhydrous-N-Acetylmuramate in the cytosol. Anhydrous-N-Acetylmuramyl-tetrapeptide amidase, encoded by k141_167_173 or k141_229_38.
- 1,6-anhydrous-N-Acetylmuramyl-tetrapeptide + H2O -> D-Alanine + 1,6-anhydrous-N-Acetylmuramyl-tripeptide in the cytosol. Anhydrous-N-Acetylmuramyl-tetrapeptide L,D-carboxypeptidase, encoded by k141_52_28.
- H2O + Two disacharide linked murein units, pentapeptide crosslinked tetrapeptide (A2pm->D-ala) (middle of chain) -> Two linked disacharide pentapeptide and tetrapeptide murein units (uncrosslinked, middle of chain) in the periplasm. Murein D,D-endopeptidase (murein5px4p) (periplasm), encoded by k141_109_37 or k141_109_78 or k141_110_111 or k141_157_108 or k141_195_48 or k141_59_120 or k141_99_11.
- H2O + Three disacharide linked murein units (tetrapeptide crosslinked tetrapeptide (A2pm->D-ala) & tetrapeptide corsslinked tetrapeptide (A2pm->D-ala)) (middle of chain) -> Three disacharide linked murein units (tetrapeptide crosslinked tetrapeptide (A2pm->D-ala), one uncrosslinked tetrapaptide) (middle of chain) in the periplasm. Murein D,D-endopeptidase (murein4px4px4p) (periplasm), encoded by k141_109_37 or k141_109_78 or k141_110_111 or k141_157_108 or k141_195_48 or k141_59_120 or k141_99_11.
- Three disacharide linked murein units (tetrapeptide crosslinked tetrapeptide (A2pm->D-ala), one uncrosslinked tetrapaptide) (middle of chain) -> N-Acetyl-D-glucosamine(anhydrous)N-Acetylmuramyl-tetrapeptide + Two disacharide linked murein units, tetrapeptide corsslinked tetrapeptide (A2pm->D-ala) (middle of chain) in the periplasm. Murein lytic transglycosylase (murein4px4p4p) (periplasm), encoded by k141_167_57 or k141_197_10 or k141_229_39 or k141_234_5 or k141_241_39 or k141_52_29 or k141_69_6 or k141_75_44.
- H2O + Two disacharide linked murein units, tetrapeptide corsslinked tetrapeptide (A2pm->D-ala) (middle of chain) -> Two linked disacharide tetrapeptide murein units (uncrosslinked, middle of chain) in the periplasm. Murein D,D-endopeptidase (murein4px4p) (periplasm), encoded by k141_109_37 or k141_109_78 or k141_110_111 or k141_157_108 or k141_195_48 or k141_59_120 or k141_99_11.
- Two linked disacharide tetrapeptide murein units (uncrosslinked, middle of chain) -> 2 N-Acetyl-D-glucosamine(anhydrous)N-Acetylmuramyl-tetrapeptide in the periplasm. Murein lytic transglycosylase (murein4p4p) (periplasm), encoded by k141_167_57 or k141_197_10 or k141_229_39 or k141_234_5 or k141_241_39 or k141_52_29 or k141_69_6 or k141_75_44.
- H2O + Two disacharide linked murein units, tripeptide crosslinked tripeptide (A2pm->A2pm) (middle of chain) -> Two linked disacharide tripeptide murein units (uncrosslinked, middle of chain) in the periplasm. Murein L,D-endopeptidase (murein3px3p) (periplasm), encoded by k141_157_108 or k141_182_31 or k141_195_48 or k141_22_19.
- Two linked disacharide tripeptide murein units (uncrosslinked, middle of chain) -> 2 N-Acetyl-D-glucosamine(anhydrous)N-Acetylmuramyl-tripeptide in the periplasm. Murein lytic transglycosylase (murein3p3p) (periplasm), encoded by k141_167_57 or k141_197_10 or k141_229_39 or k141_234_5 or k141_241_39 or k141_52_29 or k141_69_6 or k141_75_44.
- H2O + Two disacharide linked murein units, pentapeptide corsslinked tripeptide (A2pm->A2pm) (middle of chain) -> Two linked disacharide pentapeptide and tripeptide murein units (uncrosslinked, middle of chain) in the periplasm. Murein L,D-endopeptidase (murein5px3p) (periplasm), encoded by k141_157_108 or k141_182_31 or k141_195_48 or k141_22_19.